Pathway: Aminoacyl-tRNA biosynthesis - Cedecea neteri M006
KEGG pathway cem00970
Organism: Cedecea neteri M006 (Prokaryotes > Bacteria > Enterobacteria > Cedecea)
Projected from a reference pathway through KEGG orthologs, so not all of it need apply to this organism.
Class: Genetic Information Processing > Translation

Reactions
L-Tyrosine => L-Tyrosyl-tRNA(Tyr). ATP + L-Tyrosine + tRNA(Tyr) <=> AMP + Diphosphate + L-Tyrosyl-tRNA(Tyr) (R02918, EC 6.1.1.1). Catalysed by tyrosyl-tRNA synthetase: LH23_15060.
L-Alanine => L-Alanyl-tRNA. ATP + L-Alanine + tRNA(Ala) <=> AMP + Diphosphate + L-Alanyl-tRNA (R03038, EC 6.1.1.7). Catalysed by alanyl-tRNA synthetase: LH23_00835.
L-Arginine => L-Arginyl-tRNA(Arg). ATP + L-Arginine + tRNA(Arg) <=> AMP + Diphosphate + L-Arginyl-tRNA(Arg) (R03646, EC 6.1.1.19). Catalysed by arginyl-tRNA synthetase: LH23_19420.
L-Asparagine => L-Asparaginyl-tRNA(Asn). ATP + L-Asparagine + tRNA(Asn) <=> AMP + Diphosphate + L-Asparaginyl-tRNA(Asn) (R03648, EC 6.1.1.22). Catalysed by asparaginyl-tRNA synthetase: LH23_12860.
L-Asparaginyl-tRNA(Asn) => L-Aspartyl-tRNA(Asn). L-Asparaginyl-tRNA(Asn) + L-Glutamate + Orthophosphate + ADP <=> L-Aspartyl-tRNA(Asn) + L-Glutamine + ATP + H2O (R04212, EC 6.3.5.6). Catalysed by aspartyl-tRNA(Asn)/glutamyl-tRNA(Gln) amidotransferase subunit A: LH23_23130.
L-Cysteine => L-Cysteinyl-tRNA(Cys). ATP + L-Cysteine + tRNA(Cys) <=> AMP + Diphosphate + L-Cysteinyl-tRNA(Cys) (R03650, EC 6.1.1.16). Catalysed by cysteinyl-tRNA synthetase: cysS (LH23_22555).
L-Glutamine => Glutaminyl-tRNA. ATP + L-Glutamine + tRNA(Gln) <=> AMP + Diphosphate + Glutaminyl-tRNA (R03652, EC 6.1.1.18). Catalysed by glutaminyl-tRNA synthetase: LH23_11550.
Glutaminyl-tRNA => L-Glutamyl-tRNA(Gln). Glutaminyl-tRNA + L-Glutamate + Orthophosphate + ADP <=> L-Glutamyl-tRNA(Gln) + L-Glutamine + ATP + H2O (R03905, EC 6.3.5.7). Catalysed by aspartyl-tRNA(Asn)/glutamyl-tRNA(Gln) amidotransferase subunit A: LH23_23130.
Glycine => Glycyl-tRNA(Gly). ATP + Glycine + tRNA(Gly) <=> AMP + Diphosphate + Glycyl-tRNA(Gly) (R03654, EC 6.1.1.14). Catalysed by glycyl-tRNA synthetase alpha chain: LH23_04965; glycyl-tRNA synthetase beta chain: LH23_04960.
L-Histidine => L-Histidyl-tRNA(His). ATP + L-Histidine + tRNA(His) <=> AMP + Diphosphate + L-Histidyl-tRNA(His) (R03655, EC 6.1.1.21). Catalysed by histidyl-tRNA synthetase: hisS (LH23_23175).
L-Isoleucine => L-Isoleucyl-tRNA(Ile). ATP + L-Isoleucine + tRNA(Ile) <=> AMP + Diphosphate + L-Isoleucyl-tRNA(Ile) (R03656, EC 6.1.1.5). Catalysed by isoleucyl-tRNA synthetase: ileS (LH23_08710).
L-Leucine => L-Leucyl-tRNA. ATP + L-Leucine + tRNA(Leu) <=> AMP + Diphosphate + L-Leucyl-tRNA (R03657, EC 6.1.1.4). Catalysed by leucyl-tRNA synthetase: leuS (LH23_11420).
L-Lysine => L-Lysyl-tRNA. ATP + L-Lysine + tRNA(Lys) <=> AMP + Diphosphate + L-Lysyl-tRNA (R03658, EC 6.1.1.6). Catalysed by lysyl-tRNA synthetase, class II: lysS (LH23_01605).
L-Methionine => L-Methionyl-tRNA. ATP + L-Methionine + tRNA(Met) <=> AMP + Diphosphate + L-Methionyl-tRNA (R03659, EC 6.1.1.10). Catalysed by methionyl-tRNA synthetase: metG (LH23_20995).
L-Methionyl-tRNA + 10-Formyltetrahydrofolate <=> Tetrahydrofolate + N-Formylmethionyl-tRNA (R03940, EC 2.1.2.9). Catalysed by methionyl-tRNA formyltransferase: fmt (LH23_03325).
L-Phenylalanine => L-Phenylalanyl-tRNA(Phe). ATP + L-Phenylalanine + tRNA(Phe) <=> AMP + Diphosphate + L-Phenylalanyl-tRNA(Phe) (R03660, EC 6.1.1.20). Catalysed by phenylalanyl-tRNA synthetase alpha chain: LH23_14645; phenylalanyl-tRNA synthetase beta chain: pheT (LH23_14650).
L-Proline => L-Prolyl-tRNA(Pro). ATP + L-Proline + tRNA(Pro) <=> AMP + Diphosphate + L-Prolyl-tRNA(Pro) (R03661, EC 6.1.1.15). Catalysed by prolyl-tRNA synthetase: LH23_09400.
L-Serine => L-Seryl-tRNA(Ser). ATP + L-Serine + tRNA(Ser) <=> AMP + Diphosphate + L-Seryl-tRNA(Ser) (R03662, EC 6.1.1.11). Catalysed by seryl-tRNA synthetase: LH23_12705.
L-Threonine => L-Threonyl-tRNA(Thr). ATP + L-Threonine + tRNA(Thr) <=> AMP + Diphosphate + L-Threonyl-tRNA(Thr) (R03663, EC 6.1.1.3). Catalysed by threonyl-tRNA synthetase: thrS (LH23_14625).
L-Tryptophan => L-Tryptophanyl-tRNA(Trp). ATP + L-Tryptophan + tRNA(Trp) <=> AMP + Diphosphate + L-Tryptophanyl-tRNA(Trp) (R03664, EC 6.1.1.2). Catalysed by tryptophanyl-tRNA synthetase: LH23_00910, LH23_03720.
L-Valine => L-Valyl-tRNA(Val). ATP + L-Valine + tRNA(Val) <=> AMP + Diphosphate + L-Valyl-tRNA(Val) (R03665, EC 6.1.1.9). Catalysed by valyl-tRNA synthetase: LH23_02565.
L-Aspartate => L-Aspartyl-tRNA(Asp). tRNA(Asp) + L-Aspartate + ATP <=> L-Aspartyl-tRNA(Asp) + Diphosphate + AMP (R05577, EC 6.1.1.12). Catalysed by aspartyl-tRNA synthetase: LH23_19370.
L-Glutamate => L-Glutamyl-tRNA(Glu). tRNA(Glu) + L-Glutamate + ATP <=> L-Glutamyl-tRNA(Glu) + Diphosphate + AMP (R05578, EC 6.1.1.17). Catalysed by glutamyl-tRNA synthetase: gltX (LH23_22235).
L-Serine => L-Seryl-tRNA(Sec). ATP + L-Serine + tRNA(Sec) <=> AMP + Diphosphate + L-Seryl-tRNA(Sec) (R08218, EC 6.1.1.11). Catalysed by seryl-tRNA synthetase: LH23_12705.
L-Seryl-tRNA(Sec) => L-Selenocysteinyl-tRNA(Sec). L-Seryl-tRNA(Sec) + Selenophosphoric acid <=> L-Selenocysteinyl-tRNA(Sec) + Orthophosphate (R08219, EC 2.9.1.1). Catalysed by L-seryl-tRNA(Ser) seleniumtransferase: LH23_04420, LH23_07440.

Other genes on the map
LH23_00325: tRNA-Ala [K14218]
LH23_03270: tRNA-Ala [K14218]
LH23_06320: tRNA-Ala [K14218]
LH23_22215: tRNA-Ala [K14218]
LH23_22220: tRNA-Ala [K14218]
LH23_00805: tRNA-Arg [K14219]
LH23_00810: tRNA-Arg [K14219]
LH23_00815: tRNA-Arg [K14219]
LH23_00820: tRNA-Arg [K14219]
LH23_06065: tRNA-Arg [K14219]
LH23_10905: tRNA-Arg [K14219]
LH23_21980: tRNA-Arg [K14219]
LH23_20145: tRNA-Asn [K14220]
LH23_20275: tRNA-Asn [K14220]
LH23_20325: tRNA-Asn [K14220]
LH23_20385: tRNA-Asn [K14220]
LH23_05910: tRNA-Asp [K14221]
LH23_09455: tRNA-Asp [K14221]
LH23_09510: tRNA-Asp [K14221]
LH23_19630: tRNA-Cys [K14222]
LH23_11485: tRNA-Gln [K14223]
LH23_11490: tRNA-Gln [K14223]
LH23_11500: tRNA-Gln [K14223]
LH23_11505: tRNA-Gln [K14223]
LH23_05355: tRNA-Glu [K14224]
LH23_05895: tRNA-Glu [K14224]
LH23_06515: tRNA-Glu [K14224]
LH23_09440: tRNA-Glu [K14224]
LH23_01595: tRNA-Gly [K14225]
LH23_06360: tRNA-Gly [K14225]
LH23_07615: tRNA-Gly [K14225]
LH23_07620: tRNA-Gly [K14225]
LH23_07625: tRNA-Gly [K14225]
LH23_19635: tRNA-Gly [K14225]
LH23_06070: tRNA-His [K14226]
LH23_00330: tRNA-Ile [K14227]
LH23_03275: tRNA-Ile [K14227]
LH23_06315: tRNA-Ile [K14227]
LH23_02505: tRNA-Leu [K14228]
LH23_02820: tRNA-Leu [K14228]
LH23_06075: tRNA-Leu [K14228]
LH23_08445: tRNA-Leu [K14228]
LH23_08450: tRNA-Leu [K14228]
LH23_08455: tRNA-Leu [K14228]
LH23_11510: tRNA-Leu [K14228]
LH23_19625: tRNA-Leu [K14228]
LH23_11760: tRNA-Lys [K14229]
LH23_11765: tRNA-Lys [K14229]
LH23_11770: tRNA-Lys [K14229]
LH23_22255: tRNA-Lys [K14229]
LH23_01290: tRNA-Met [K14230]
LH23_01295: tRNA-Met [K14230]
LH23_02815: tRNA-Met [K14230]
LH23_08270: tRNA-Met [K14230]
LH23_11495: tRNA-Met [K14230]
LH23_11515: tRNA-Met [K14230]
LH23_01980: tRNA-Phe [K14231]
LH23_07185: tRNA-Phe [K14231]
LH23_06080: tRNA-Pro [K14232]
LH23_06085: tRNA-Pro [K14232]
LH23_21380: tRNA-Pro [K14232]
LH23_00825: tRNA-Ser [K14233]
LH23_13055: tRNA-Ser [K14233]
LH23_13355: tRNA-Ser [K14233]
LH23_13380: tRNA-Ser [K14233]
LH23_20135: tRNA-Ser [K14233]
LH23_03255: tRNA-Thr [K14234]
LH23_06350: tRNA-Thr [K14234]
LH23_06365: tRNA-Thr [K14234]
LH23_09640: tRNA-Thr [K14234]
LH23_05915: tRNA-Trp [K14235]
LH23_06355: tRNA-Tyr [K14236]
LH23_18475: tRNA-Tyr [K14236]
LH23_18480: tRNA-Tyr [K14236]
LH23_14845: tRNA-Val [K14237]
LH23_14880: tRNA-Val [K14237]
LH23_14885: tRNA-Val [K14237]
LH23_22240: tRNA-Val [K14237]
LH23_22245: tRNA-Val [K14237]
LH23_22250: tRNA-Val [K14237]
